Pentose phosphate pathway in Methylotuvimicrobium alcaliphilum 20Z
Subsystem of KBase model GCF_000968535.2, a genome-scale metabolic model of Methylotuvimicrobium alcaliphilum 20Z. It holds 17 reactions and 22 genes.
The model file names no subsystems; reactions are grouped by the subsystem or pathway that their identifiers have in BiGG, VMH, KEGG or MetaCyc, so a group may be only a fragment of its pathway.

- NAD + beta-D-Glucose <=> NADH + H+ + Gluconolactone in the cytosol. beta-D-Glucose:NAD+ 1-oxoreductase (EC 1.1.1.118, 1.1.1.47), encoded by MEALZ_RS08280.
- NADP + beta-D-Glucose <=> NADPH + H+ + Gluconolactone in the cytosol. beta-D-Glucose:NADP+ 1-oxoreductase (EC 1.1.1.119, 1.1.1.47), encoded by MEALZ_RS08280.
- H2O + Gluconolactone => H+ + GLCN in the cytosol. D-Glucono-1,5-lactone lactonohydrolase (EC 3.1.1.17), encoded by MEALZ_RS08245.
- ATP + GLCN <=> ADP + H+ + 6-Phospho-D-gluconate in the cytosol. ATP:D-Gluconate 6-phosphotransferase (EC 2.7.1.12), encoded by MEALZ_RS08240.
- 6-Phospho-D-gluconate => H2O + 2-Keto-3-deoxy-6-phosphogluconate in the cytosol. 6-Phospho-D-gluconate hydro-lyase(2-dehydro-3-deoxy-6-phospho-D-gluconate-forming) (EC 4.2.1.12), encoded by MEALZ_RS06650.
- 2-Keto-3-deoxy-6-phosphogluconate <=> Pyruvate + Glyceraldehyde3-phosphate in the cytosol. 2-dehydro-3-deoxy-D-gluconate-6-phosphate D-glyceraldehyde-3-phosphate-lyase (EC 4.1.2.-, 4.1.2.14), encoded by MEALZ_RS06645.
- Glyceraldehyde3-phosphate + Sedoheptulose7-phosphate <=> D-fructose-6-phosphate + D-Erythrose4-phosphate in the cytosol. sedoheptulose-7-phosphate:D-glyceraldehyde-3-phosphate glyceronetransferase (EC 2.2.1.2), encoded by MEALZ_RS19375 and MEALZ_RS04090.
- Glyceraldehyde3-phosphate + Sedoheptulose7-phosphate <=> ribose-5-phosphate + D-Xylulose5-phosphate in the cytosol. Sedoheptulose-7-phosphate:D-glyceraldehyde-3-phosphate glycolaldehyde transferase (EC 2.2.1.1), encoded by MEALZ_RS19385 and MEALZ_RS04160.
- ribose-5-phosphate <=> D-Ribulose5-phosphate in the cytosol. D-ribose-5-phosphate aldose-ketose-isomerase (EC 5.3.1.6), encoded by MEALZ_RS16820 and MEALZ_RS07190.
- D-Ribulose5-phosphate <=> D-Xylulose5-phosphate in the cytosol. D-Ribulose-5-phosphate 3-epimerase (EC 5.1.3.1), encoded by MEALZ_RS19630.
- Phosphate + D-Xylulose5-phosphate => H2O + Glyceraldehyde3-phosphate + Acetylphosphate in the cytosol. D-Xylulose 5-phosphate D-glyceraldehyde-3-phosphate-lyase (adding phosphate; acetyl-phosphate-forming) (EC 4.1.2.22, 4.1.2.9), encoded by MEALZ_RS13875 and MEALZ_RS12580 and MEALZ_RS20475.
- ATP + D-Ribose <=> ADP + H+ + ribose-5-phosphate in the cytosol. ATP:D-ribose 5-phosphotransferase (EC 2.7.1.15), encoded by MEALZ_RS19705.
- ATP + ribose-5-phosphate <=> AMP + H+ + PRPP in the cytosol. ATP:D-ribose-5-phosphate diphosphotransferase (EC 2.7.6.1), encoded by MEALZ_RS15285 and MEALZ_RS16470.
- NADP + 6-Phospho-D-gluconate => NADPH + CO2 + D-Ribulose5-phosphate in the cytosol. 6-Phospho-D-gluconate:NADP+ 2-oxidoreductase (decarboxylating) (EC 1.1.1.351, 1.1.1.44), encoded by MEALZ_RS19230.
- ADP + H+ + deoxyribose-5-phosphate <=> ATP + Thyminose in the cytosol. Deoxyribokinase (EC 2.7.1.15), encoded by MEALZ_RS19705.
- NADP + beta-D-Glucose 6-phosphate <=> NADPH + H+ + 6-phospho-D-glucono-1-5-lactone in the cytosol. beta-D-Glucose-6-phosphate:NADP+ 1-oxoreductase (EC 1.1.1.49), encoded by MEALZ_RS19235 and MEALZ_RS19735.
- H2O + 6-phospho-D-glucono-1-5-lactone => H+ + 6-Phospho-D-gluconate in the cytosol. 6-Phospho-D-glucono-1,5-lactone lactonohydrolase (EC 3.1.1.31), encoded by MEALZ_RS18910.

Genes: MEALZ_RS08280, MEALZ_RS06645, MEALZ_RS16820, MEALZ_RS07190, MEALZ_RS19705, MEALZ_RS06650, MEALZ_RS19630, MEALZ_RS18910, MEALZ_RS19375, MEALZ_RS04090, MEALZ_RS15285, MEALZ_RS16470, MEALZ_RS19230, MEALZ_RS13875, MEALZ_RS12580, MEALZ_RS20475, MEALZ_RS19385, MEALZ_RS04160, MEALZ_RS08240, MEALZ_RS19235, MEALZ_RS19735, MEALZ_RS08245